One subsystem of 28129.60 (emmamglass/PATHGENN), a genome-scale metabolic model of Prevotella denticola: 5 reactions and 10 genes.
The model file names no subsystems; reactions are grouped by the subsystem or pathway that their identifiers have in BiGG, VMH, KEGG or MetaCyc, so a group may be only a fragment of its pathway.
Identifiers like pdn:HMPREF9137_2192 are KEGG genes, often of other species, which seem to stand in for this genome's matching genes.

- NAD + Glycine + Tetrahydrofolate ⇌ NADH + CO2 + NH3 + 5-10-Methylenetetrahydrofolate in the cytosol. Aminomethyltransferase (EC 1.4.4.2, 1.8.1.4, 2.1.2.10), encoded by pdn:HMPREF9137_2192 or pdn:HMPREF9137_2190 or pdn:HMPREF9137_2191 or pdn:HMPREF9137_2189 or pdn:HMPREF9137_2193.
- 2-Phosphoglycolate + H2O → Glycolate + Phosphate in the cytosol. Phosphoglycolate Phosphatase, Glyoxysomal (EC 3.1.3.18), encoded by pdn:HMPREF9137_0101 or pdn:HMPREF9137_1930.
- O2 + Glycolate → Glyoxalate + H2O2 in the cytosol. (S)-2-Hydroxy-Acid Oxidase (EC 1.1.3.15), encoded by dms:E8L03_10965 or tab:CIG75_12620.
- NAD + Glycolate ⇌ NADH + Glyoxalate + H+ in the cytosol. Glycolate dehydrogenase (NAD) (EC 1.1.1.26, 1.1.1.29, 1.1.99.14), encoded by pdn:HMPREF9137_1962.
- 3-Oxalomalate ⇌ Oxaloacetate + Glyoxalate in the cytosol. 3-Oxalomalate Glyoxylate-Lyase (Oxaloacetate-Forming) (EC 4.1.3.13), no gene assigned.

Subsystem: Glyoxylate and dicarboxylate metabolism